# Cationic antimicrobial peptide (CAMP) resistance - Bacillus sp. WP8
KEGG pathway bacw01503
Organism: Bacillus sp. WP8 (Prokaryotes > Bacteria > Bacilli > Bacillus)
Projected from a reference pathway through KEGG orthologs, so not all of it need apply to this organism.
Class: Human Diseases > Drug resistance: antimicrobial

[Interactions and regulation (reference wiring, genes placed by orthology)]
- QR42_12525 [dltD] binds QR42_12535 [dltB].
- QR42_12530 [dltC] binds D-Alanine.

[Genes]
- QR42_00925: N-acetylmuramoyl-L-alanine amidase [K01448; EC 3.5.1.28]
- QR42_08380: N-acetylmuramoyl-L-alanine amidase [K01448; EC 3.5.1.28]
- QR42_12145: N-acetylmuramoyl-L-alanine amidase [K01448; EC 3.5.1.28]
- QR42_16150: N-acetylmuramoyl-L-alanine amidase [K01448; EC 3.5.1.28]
- QR42_06665: L,D-transpeptidase [K19236]
- QR42_10790: L,D-transpeptidase [K19236]
- QR42_06120: serine protease [K04771; EC 3.4.21.107]
- QR42_14935: serine protease [K04771; EC 3.4.21.107]
- QR42_12540: alanine-phosphoribitol ligase [K03367; EC 6.1.1.13]
- QR42_12535: alanine transporter [K03739]
- QR42_12530: alanine-phosphoribitol ligase [K14188; EC 6.1.1.13]
- QR42_12525: alanine transporter [K03740]
- QR42_04060: phosphatidylglycerol lysyltransferase [K14205; EC 2.3.2.3]
